Lysine biosynthesis in Peptoniphilus obesi ph1
Subsystem of 1118062.3 (emmamglass/ProbioticsAndWomensHealth), a genome-scale metabolic model of Peptoniphilus obesi ph1. It holds 13 reactions and 16 genes.
The model file names no subsystems; reactions are grouped by the subsystem or pathway that their identifiers have in BiGG, VMH, KEGG or MetaCyc, so a group may be only a fragment of its pathway.
The model names genes by KEGG entries, such as lpak:GDS87_18505. These are probably homologs, not this organism's own genes.

1. N-Succinyl-LL-2,6-diaminoheptanedioate amidohydrolase, EC 3.5.1.18
   N-Succinyl-L-2,6-diaminopimelate + H2O ⇌ Succinate + LL-2,6-Diaminopimelate  (cytosol)
   Genes: lpak:GDS87_18505 or auh:AWM75_03445

2. N6-Acetyl-LL-2,6-diaminoheptanedioate amidohydrolase, EC 3.5.1.47
   N-acetyl-LL-2,6-diaminopimelate + H2O ⇌ LL-2,6-Diaminopimelate + Acetate  (cytosol)
   Genes: pce:PECL_149

3. LL-2,6-Diaminoheptanedioate 2-epimerase, EC 5.1.1.7
   LL-2,6-Diaminopimelate ⇌ meso-2,6-Diaminopimelate  (cytosol)

4. DAP-decarboxylase, EC 4.1.1.20
   meso-2,6-Diaminopimelate + H+ → L-Lysine + CO2  (cytosol)
   Genes: odi:ODI_R2449 or caer:CSV91_01285 or cad:Curi_c11820

5. N6-(L-1,3-Dicarboxypropyl)-L-Lysine:Nad+ Oxidoreductase (L-Lysine-Forming), EC 1.5.1.7
   Saccharopine + H2O + NAD ⇌ NADH + 2-Oxoglutarate + L-Lysine + H+  (cytosol)
   Genes: brw:GOP56_10735

6. 2-Aminoadipic Aminotransferase, EC 2.6.1.39
   2-Oxoglutarate + L-2-Aminoadipate ⇌ L-Glutamate + 2-Oxoadipate  (cytosol)
   Genes: scd:Spica_0930

7. Acetyl-L,L-diaminopimelate aminotransferase, EC 2.6.1.-
   2-Oxoglutarate + N-acetyl-LL-2,6-diaminopimelate ⇌ L-Glutamate + L-2-Acetamido-6-oxopimelate  (cytosol)

8. Acetyl-CoA:L-2,3,4,5-tetrahydrodipicolinate N2-acetyltransferase, EC 2.3.1.89
   H2O + Acetyl-CoA + tetrahydrodipicolinate ⇌ L-2-Acetamido-6-oxopimelate + CoA  (cytosol)

9. Udp-N-Acetylmuramoyl-L-Alanyl-D-Glutamate:(L)-Meso-2,6-Diaminoheptanedioate Gamma-Ligase (Adp-Forming), EC 6.3.2.13
   UDP-N-acetylmuramoyl-L-alanyl-D-glutamate + ATP + meso-2,6-Diaminopimelate → UDP-N-acetylmuramoyl-L-alanyl-D-gamma-glutamyl-meso-2-6-diaminopimelate + ADP + Phosphate + H+  (cytosol)
   Genes: smur:BWP33_05770 or ped:ING2D1G_0876

10. UDP-N-acetylmuramoyl-L-alanyl-D-glutamyl-meso-2,6-diaminopimeloyl-D-alanyl-D-alanine synthetase, EC 6.3.2.10, 6.3.2.15
   UDP-N-acetylmuramoyl-L-alanyl-D-gamma-glutamyl-meso-2-6-diaminopimelate + ATP + Ala-Ala ⇌ ADP + Phosphate + H+ + UDP-N-acetylmuramoyl-L-alanyl-D-glutamyl-6-carboxy-L-lysyl-D-alanyl- D-alanine  (cytosol)
   Genes: ped:ING2D1G_0419 or upv:EJN92_15375 or hmo:HM1_1592 or dsf:UWK_01734

11. meso-2,6-diaminoheptanedioate:NADP+ oxidoreductase (deaminating), EC 1.4.1.16
   H2O + NADP + meso-2,6-Diaminopimelate ⇌ L-2-Amino-6-oxopimelate + NADPH + NH3 + H+  (cytosol)
   Genes: ped:ING2D1G_0503

12. (S)-2,3,4,5-tetrahydropyridine-2,6-dicarboxylate:NAD(P)+ oxidoreductase, EC 1.3.1.26
   tetrahydrodipicolinate + NAD ⇌ Dihydrodipicolinate + NADH + H+  (cytosol)
   Genes: ped:ING2D1G_0502

13. (S)-2,3,4,5-tetrahydropyridine-2,6-dicarboxylate:NAD(P)+ oxidoreductase, EC 1.3.1.26
   NADP + tetrahydrodipicolinate ⇌ NADPH + H+ + Dihydrodipicolinate  (cytosol)
   Genes: ped:ING2D1G_0502